One subsystem of C_symbiosum (DriesClose/Validation-PaRMMoSaHN), a genome-scale metabolic model of an organism or community that the file does not name: 10 reactions and 4 genes.

1. Adenine aminohydrolase, EC 3.5.4.2
   H2O + H+ + Adenine → NH3 + HYXN  (cytosol)
   Genes: NOEMGP_01435

2. IMP:diphosphate phospho-D-ribosyltransferase, EC 2.4.2.8
   PRPP + HYXN → PPi + H+ + IMP  (cytosol)
   Genes: NOEMGP_12715

3. AMP:diphosphate phospho-D-ribosyltransferase, EC 2.4.2.7
   PRPP + Adenine → PPi + H+ + AMP  (cytosol)
   Genes: NOEMGP_12715 or NOEMGP_18000

4. GMP:diphosphate 5-phospho-alpha-D-ribosyltransferase, EC 2.4.2.22
   PRPP + Guanine → PPi + H+ + GMP  (cytosol)
   Genes: NOEMGP_08890 or NOEMGP_12715 or NOEMGP_18000

5. XMP:pyrophosphate phosphoribosyltransferase, EC 2.4.2.22
   PRPP + XAN → PPi + H+ + XMP  (cytosol)
   Genes: NOEMGP_08890 or NOEMGP_12715

6. 1-(5'-Phosphoribosyl)-5-amino-4-imidazolecarboxamide:pyrophosphate phosphoribosyltransferase, EC 2.4.2.7
   PRPP + 5-Amino-4-imidazolecarboxyamide → PPi + H+ + AICAR  (cytosol)
   Genes: NOEMGP_18000

7. adenine phosphoribosyltransferase, EC 2.4.2.7
   PPi + H+ + AICAR ⇌ PRPP + C04051  (cytosol)
   Genes: NOEMGP_18000

8. 6-thioinosine 5'-monophosphate:diphosphate phospho-D-ribosyltransferase, EC 2.4.2.8
   PRPP + Mercaptopurine ⇌ PPi + 6-Thioinosine 5'-monophosphate  (cytosol)
   Genes: NOEMGP_12715

9. 6-methylthiopurine 5'-monophosphate ribonucleotide:diphosphate phospho-D-ribosyltransferase, EC 2.4.2.8
   PRPP + 6-Methylmercaptopurine → PPi + 6-Methylthioinosine-5'-monophosphate  (cytosol)
   Genes: NOEMGP_12715

10. 6-thioguanosine monophosphate:diphosphate phospho-D-ribosyltransferase, EC 2.4.2.8
   PRPP + Thioguanine ⇌ PPi + 6-Thioguanosine monophosphate  (cytosol)
   Genes: NOEMGP_12715

Genes: NOEMGP_12715, NOEMGP_18000, NOEMGP_08890, NOEMGP_01435

Subsystem: adenine salvage